Folate metabolism in Bacillus thuringiensis serovar chinensis CT 43
Subsystem of AGORA2 Bacillus thuringiensis serovar chinensis CT 43, a genome-scale metabolic model of Bacillus thuringiensis serovar chinensis CT 43, version 2.01. It holds 25 reactions and 22 genes.

reaction | equation | compartment | EC | gene rule | PMID
4-amino-4-deoxychorismate synthase | chorismate + L-glutamine => 4-amino-4-deoxychorismate + L-glutamate | cytosol | 2.6.1.85 | 541229.3.64_22.peg or 541229.3.65_21.peg | -
4-aminobenzoate synthase | 4-amino-4-deoxychorismate => 4-Aminobenzoate + H+ + Pyruvate | cytosol | 4.1.3.38 | 541229.3.66.peg | -
dihydropteroate synthase | 2-Amino-4-hydroxy-6-hydroxymethyl-7,8-dihydropteridine + 4-Aminobenzoate => Dihydropteroate + H2O | cytosol | 2.5.1.15 | CT43_RS00380 | -
dihydrofolate synthase | ATP + Dihydropteroate + L-glutamate => ADP + 7,8-Dihydrofolate + H+ + phosphate | cytosol | 6.3.2.12 | 541229.3.4604_11_19.peg | -
dihydrofolate reductase | 7,8-Dihydrofolate + NADP+ <=> Folate + NADPH | cytosol | 1.5.1.3 | CT43_RS11090 or CT43_RS03215 | -
Dihydrofolate Reductase | 7,8-Dihydrofolate + H+ + NADPH <=> NADP+ + 5,6,7,8-Tetrahydrofolate | cytosol | 1.5.1.3 | 541229.3.2220_12.peg or 541229.3.3216_12.peg or 541229.3.580_12.peg or 541229.3.67_16.peg | -
TetrahydrofolateL-glutamate gamma-ligase (ADP-forming) | ATP + L-glutamate + 5,6,7,8-Tetrahydrofolate => ADP + H+ + phosphate + Tetrahydrofolyl-[Glu](2) | cytosol | 6.3.2.17 | 541229.3.4604_11_19.peg | -
Formate-Tetrahydrofolate Ligase | ATP + Formate + 5,6,7,8-Tetrahydrofolate => 10-Formyltetrahydrofolate + ADP + phosphate | cytosol | 6.3.2.17 | CT43_RS10570 | -
Folylpolyglutamate Synthetase (10Fthf) | 10-Formyltetrahydrofolate + ATP + 4 L-glutamate => 10-formyltetrahydrofolate-[Glu](5) + ADP + 3 H2O + H+ + phosphate | cytosol | 6.3.2.17 | CT43_RS22505 and CT43_RS22505 | -
Methenyltetrahydrofolate Cyclohydrolase | H2O + 5,10-Methenyltetrahydrofolate <=> 10-Formyltetrahydrofolate + H+ | cytosol | 3.5.4.9 | CT43_RS10570 or (CT43_RS21150 and CT43_RS21150) | -
Glutamate formiminotransferase (EC 2.1.2.5) @ Glutamate formyltransferase | 5-Formiminotetrahydrofolate + L-glutamate <=> N-Formimidoyl-L-glutamate + H+ + 5,6,7,8-Tetrahydrofolate | cytosol | 2.1.2.5 | - | -
dihydropteroate synthase | 2-Amino-4-hydroxy-6-hydroxymethyl-7,8-dihydropteridine diphosphate + 4-Aminobenzoate => Dihydropteroate + Diphosphate | cytosol | 2.5.1.15 | 541229.3.67_16.peg | -
alkaline phosphatase (Dihydroneopterin) | 7,8-dihydroneopterin 3-triphosphate(4-) + 3 H2O => Dihydroneopterin + 2 H+ + 3 phosphate | cytosol | 3.1.3.1 | CT43_RS21975 or CT43_RS15175 | -
dihydroneopterin aldolase | Dihydroneopterin => 2-Amino-4-hydroxy-6-hydroxymethyl-7,8-dihydropteridine + glycolaldehyde | cytosol | 4.1.2.25 | 541229.3.68_7.peg | -
2-amino-4-hydroxy-6-hydroxymethyldihydropteridine diphosphokinase | 2-Amino-4-hydroxy-6-hydroxymethyl-7,8-dihydropteridine + ATP => 2-Amino-4-hydroxy-6-hydroxymethyl-7,8-dihydropteridine diphosphate + AMP + H+ | cytosol | 2.7.6.3 | 541229.3.69.peg | -
Meso-diaminopimelate D-dehydrogenase | meso-2,6-Diaminoheptanedioate + H2O + NADP+ <=> H+ + L-2-Amino-6-oxopimelate + NADPH + Ammonium | cytosol | 1.4.1.16 | 541229.3.1389.peg | -
Dihydroneopterin triphosphate pyrophosphatase | 7,8-dihydroneopterin 3-triphosphate(4-) + H2O => Dihydroneopterin monophosphate + H+ + Diphosphate | cytosol | 3.6.1.- | - | -
Dihydroneopterin monophosphate dephosphorylase | Dihydroneopterin monophosphate + H2O => Dihydroneopterin + phosphate | cytosol | 3.6.1.- | - | -
5-Formethyltetrahydrofolate Cyclo-Ligase | 5-formyltetrahydrofolate(2-) + ATP => ADP + 5,10-Methenyltetrahydrofolate + phosphate | cytosol | 6.3.3.2 | CT43_RS21575 | -
Methylenetetrahydrofolate Dehydrogenase (NADP) | 5,10-Methylenetetrahydrofolate + NADP+ <=> 5,10-Methenyltetrahydrofolate + NADPH | cytosol | 1.5.1.5 | CT43_RS21150 and CT43_RS21150 | -
methylenetetrahydrofolate reductase NADPH2 | 5-Methyltetrahydrofolate + NADP+ <=> 2 H+ + 5,10-Methylenetetrahydrofolate + NADPH | cytosol | 1.5.1.20 | CT43_RS21525 | -
GTP 7, 8-8, 9-Dihydrolase | GTP + H2O => Formamidopyrimidine nucleoside triphosphate | cytosol | 3.5.4.16 | CT43_RS07585 | -
Formamidopyrimidine Nucleoside Triphosphate 7, 8-8, 9-Dihydrolase | Formamidopyrimidine nucleoside triphosphate + H2O => 2,5-Diaminopyrimidine nucleoside triphosphate + Formate + H+ | cytosol | 3.5.4.16 | CT43_RS07585 | -
GTP 7, 8-8, 9-Dihydrolase | 2,5-Diaminopyrimidine nucleoside triphosphate => 2,5-Diamino-6-(5-triphosphoryl-3,4-trihydroxy-2-oxopentyl)- amino-4-oxopyrimidine | cytosol | 3.5.4.16 | CT43_RS07585 | -
2-Amino-4-Hydroxy-6- (Erythro-1, 2, 3-Trihydroxypropyl) Dihydropteridine Triphosphate 7, 8-8, 9-Dihydrolase | 7,8-dihydroneopterin 3-triphosphate(4-) + H2O => 2,5-Diamino-6-(5-triphosphoryl-3,4-trihydroxy-2-oxopentyl)- amino-4-oxopyrimidine | cytosol | 3.5.4.16 | CT43_RS07585 | -

Genes: 541229.3.66.peg, 541229.3.64_22.peg, 541229.3.65_21.peg, CT43_RS21975, CT43_RS15175, 541229.3.1389.peg, CT43_RS11090, CT43_RS03215, 541229.3.2220_12.peg, 541229.3.3216_12.peg, 541229.3.580_12.peg, 541229.3.67_16.peg, 541229.3.4604_11_19.peg, 541229.3.68_7.peg, CT43_RS00380, CT43_RS22505, CT43_RS21575, CT43_RS10570, 541229.3.69.peg, CT43_RS21525, CT43_RS21150, CT43_RS07585